# Purine metabolism - Mycobacterium tuberculosis H37Ra
KEGG pathway mra00230
Organism: Mycobacterium tuberculosis H37Ra (Prokaryotes > Bacteria > Actinomycetota > Mycobacterium)
Projected from a reference pathway through KEGG orthologs, so not all of it need apply to this organism.
Class: Metabolism > Nucleotide metabolism

De novo purine biosynthesis, PRPP + glutamine => IMP (module M00048, complete in this genome)
1. 5-Phospho-alpha-D-ribose 1-diphosphate + L-Glutamine => 5-Phosphoribosylamine. 5-Phosphoribosylamine + Diphosphate + L-Glutamate <=> L-Glutamine + 5-Phospho-alpha-D-ribose 1-diphosphate + H2O (R01072, EC 2.4.2.14). Catalysed by amidophosphoribosyltransferase: purF (MRA_0818).
2. 5-Phosphoribosylamine => 5'-Phosphoribosylglycinamide. ATP + 5-Phosphoribosylamine + Glycine <=> ADP + Orthophosphate + 5'-Phosphoribosylglycinamide (R04144, EC 6.3.4.13). Catalysed by phosphoribosylamine---glycine ligase: purD (MRA_0781).
3. 5'-Phosphoribosylglycinamide => 5'-Phosphoribosyl-N-formylglycinamide. 10-Formyltetrahydrofolate + 5'-Phosphoribosylglycinamide <=> Tetrahydrofolate + 5'-Phosphoribosyl-N-formylglycinamide (R04325, EC 2.1.2.2). Catalysed by phosphoribosylglycinamide formyltransferase 1: purN (MRA_0963). Alternatively: Formate + ATP + 5'-Phosphoribosylglycinamide <=> ADP + Orthophosphate + 5'-Phosphoribosyl-N-formylglycinamide (R06974, EC 6.3.1.21). Catalysed by phosphoribosylglycinamide formyltransferase 2: purT (MRA_0396).
4. 5'-Phosphoribosyl-N-formylglycinamide => 2-(Formamido)-N1-(5'-phosphoribosyl)acetamidine. ATP + 5'-Phosphoribosyl-N-formylglycinamide + L-Glutamine + H2O <=> ADP + Orthophosphate + 2-(Formamido)-N1-(5'-phosphoribosyl)acetamidine + L-Glutamate (R04463, EC 6.3.5.3). Catalysed by phosphoribosylformylglycinamidine synthase subunit PurS: purS (MRA_0797); phosphoribosylformylglycinamidine synthase subunit PurQ / glutaminase: purQ (MRA_0798); phosphoribosylformylglycinamidine synthase subunit PurL: purL (MRA_0813).
5. 2-(Formamido)-N1-(5'-phosphoribosyl)acetamidine => Aminoimidazole ribotide. ATP + 2-(Formamido)-N1-(5'-phosphoribosyl)acetamidine <=> ADP + Orthophosphate + Aminoimidazole ribotide (R04208, EC 6.3.3.1). Catalysed by phosphoribosylformylglycinamidine cyclo-ligase: purM (MRA_0819).
6. Aminoimidazole ribotide => 5-Carboxyamino-1-(5-phospho-D-ribosyl)imidazole. ATP + Aminoimidazole ribotide + HCO3- <=> ADP + Orthophosphate + 5-Carboxyamino-1-(5-phospho-D-ribosyl)imidazole (R07404, EC 6.3.4.18). Catalysed by 5-(carboxyamino)imidazole ribonucleotide synthase: purK (MRA_3317).
7. 5-Carboxyamino-1-(5-phospho-D-ribosyl)imidazole <=> 1-(5-Phospho-D-ribosyl)-5-amino-4-imidazolecarboxylate (R07405, EC 5.4.99.18). Catalysed by 5-(carboxyamino)imidazole ribonucleotide mutase: purE (MRA_3316).
8. 1-(5-Phospho-D-ribosyl)-5-amino-4-imidazolecarboxylate <=> 1-(5'-Phosphoribosyl)-5-amino-4-(N-succinocarboxamide)-imidazole. ATP + 1-(5-Phospho-D-ribosyl)-5-amino-4-imidazolecarboxylate + L-Aspartate <=> ADP + Orthophosphate + 1-(5'-Phosphoribosyl)-5-amino-4-(N-succinocarboxamide)-imidazole (R04591, EC 6.3.2.6). Catalysed by phosphoribosylaminoimidazole-succinocarboxamide synthase: hemH (MRA_0789).
9. 1-(5'-Phosphoribosyl)-5-amino-4-(N-succinocarboxamide)-imidazole <=> 1-(5'-Phosphoribosyl)-5-amino-4-imidazolecarboxamide. 1-(5'-Phosphoribosyl)-5-amino-4-(N-succinocarboxamide)-imidazole <=> Fumarate + 1-(5'-Phosphoribosyl)-5-amino-4-imidazolecarboxamide (R04559, EC 4.3.2.2). Catalysed by adenylosuccinate lyase: purB (MRA_0786).
10. 1-(5'-Phosphoribosyl)-5-amino-4-imidazolecarboxamide => 1-(5'-Phosphoribosyl)-5-formamido-4-imidazolecarboxamide. 10-Formyltetrahydrofolate + 1-(5'-Phosphoribosyl)-5-amino-4-imidazolecarboxamide <=> Tetrahydrofolate + 1-(5'-Phosphoribosyl)-5-formamido-4-imidazolecarboxamide (R04560, EC 2.1.2.3). Catalysed by phosphoribosylaminoimidazolecarboxamide formyltransferase / IMP cyclohydrolase: purH (MRA_0964).
11. 1-(5'-Phosphoribosyl)-5-formamido-4-imidazolecarboxamide <=> IMP. IMP + H2O <=> 1-(5'-Phosphoribosyl)-5-formamido-4-imidazolecarboxamide (R01127, EC 3.5.4.10). Catalysed by phosphoribosylaminoimidazolecarboxamide formyltransferase / IMP cyclohydrolase: purH.

Guanine ribonucleotide biosynthesis, IMP => GDP,GTP (module M00050, complete in this genome)
1. IMP => Xanthosine 5'-phosphate. IMP + NAD+ + H2O <=> Xanthosine 5'-phosphate + NADH + H+ (R01130, EC 1.1.1.205). Catalysed by IMP dehydrogenase: guaB3 (MRA_3450), guaB2 (MRA_3451).
2. Xanthosine 5'-phosphate => GMP. ATP + Xanthosine 5'-phosphate + Ammonia <=> AMP + Diphosphate + GMP (R01230, EC 6.3.5.2). Catalysed by GMP synthase (glutamine-hydrolysing): guaA (MRA_3436). Alternatively: ATP + Xanthosine 5'-phosphate + L-Glutamine + H2O <=> AMP + Diphosphate + GMP + L-Glutamate (R01231, EC 6.3.5.2). Catalysed by GMP synthase (glutamine-hydrolysing): guaA.
3. GMP <=> GDP. ATP + GMP <=> ADP + GDP (R00332, EC 2.7.4.8). Catalysed by guanylate kinase: gmk (MRA_1398).
4. GDP <=> GTP. ATP + GDP <=> ADP + GTP (R00330, EC 2.7.4.6). Catalysed by nucleoside-diphosphate kinase: ndkA (MRA_2471).

Adenine ribonucleotide biosynthesis, IMP => ADP,ATP (module M00049, complete in this genome)
1. IMP => N6-(1,2-Dicarboxyethyl)-AMP. GTP + IMP + L-Aspartate <=> GDP + Orthophosphate + N6-(1,2-Dicarboxyethyl)-AMP (R01135, EC 6.3.4.4). Catalysed by adenylosuccinate synthase: purA (MRA_0366).
2. N6-(1,2-Dicarboxyethyl)-AMP => AMP. N6-(1,2-Dicarboxyethyl)-AMP <=> Fumarate + AMP (R01083, EC 4.3.2.2). Catalysed by adenylosuccinate lyase: purB.
3. AMP <=> ADP. ATP + AMP <=> 2 ADP (R00127, EC 2.7.4.3). Catalysed by adenylate kinase: adk (MRA_0741).
4. ADP <=> ATP. ATP + NDP <=> ADP + Nucleoside triphosphate (R00331, EC 2.7.4.6). Catalysed by nucleoside-diphosphate kinase: ndkA.

Deoxyribonucleotide biosynthesis, ADP/GDP/CDP/UDP => dATP/dGTP/dCTP/dUTP (module M00053, complete in this genome)
1. ADP => dADP. dADP + Thioredoxin disulfide + H2O <=> Thioredoxin + ADP (R02017, EC 1.17.4.1). Catalysed by ribonucleoside-diphosphate reductase alpha chain: nrdZ (MRA_0577), nrdE (MRA_3083); ribonucleoside-diphosphate reductase beta chain: nrdB (MRA_0241), nrdF1 (MRA_1992), nrdF2 (MRA_3080).
2. dADP <=> dATP. ATP + dADP <=> ADP + dATP (R01137, EC 2.7.4.6). Catalysed by nucleoside-diphosphate kinase: ndkA.
3. New starting compound: GDP => dGDP. dGDP + Thioredoxin disulfide + H2O <=> GDP + Thioredoxin (R02019, EC 1.17.4.1). Catalysed by ribonucleoside-diphosphate reductase alpha chain: nrdZ, nrdE; ribonucleoside-diphosphate reductase beta chain: nrdB, nrdF1, nrdF2.
4. dGDP <=> dGTP. ATP + dGDP <=> ADP + dGTP (R01857, EC 2.7.4.6). Catalysed by nucleoside-diphosphate kinase: ndkA.
5. New starting compound: CDP => dCDP. dCDP + Thioredoxin disulfide + H2O <=> Thioredoxin + CDP (R02024, EC 1.17.4.1). Catalysed by ribonucleoside-diphosphate reductase alpha chain: nrdZ, nrdE; ribonucleoside-diphosphate reductase beta chain: nrdB, nrdF1, nrdF2.
6. dCDP => dCTP. ATP + dCDP <=> ADP + dCTP (R02326, EC 2.7.4.6). Catalysed by nucleoside-diphosphate kinase: ndkA.
7. New starting compound: UDP => dUDP. dUDP + Thioredoxin disulfide + H2O <=> Thioredoxin + UDP (R02018, EC 1.17.4.1). Catalysed by ribonucleoside-diphosphate reductase alpha chain: nrdZ, nrdE; ribonucleoside-diphosphate reductase beta chain: nrdB, nrdF1, nrdF2.
8. dUDP => dUTP. ATP + dUDP <=> ADP + dUTP (R02331, EC 2.7.4.6). Catalysed by nucleoside-diphosphate kinase: ndkA.

Further reactions
  Adenosine => Inosine. Adenosine + H2O <=> Inosine + Ammonia (R01560, EC 3.5.4.4). Catalysed by adenosine deaminase: add (MRA_3355); purine-nucleoside/S-methyl-5'-thioadenosine phosphorylase / adenosine deaminase: yfiH (MRA_2164).
  Inosine <=> Hypoxanthine. Inosine + Orthophosphate <=> Hypoxanthine + alpha-D-Ribose 1-phosphate (R01863, EC 2.4.2.1). Catalysed by purine-nucleoside phosphorylase: deoD (MRA_3348); purine-nucleoside/S-methyl-5'-thioadenosine phosphorylase / adenosine deaminase: yfiH.
  Guanosine <=> Guanine. Guanosine + Orthophosphate <=> Guanine + alpha-D-Ribose 1-phosphate (R02147, EC 2.4.2.1). Catalysed by purine-nucleoside phosphorylase: deoD; purine-nucleoside/S-methyl-5'-thioadenosine phosphorylase / adenosine deaminase: yfiH.
  D-Ribose 5-phosphate => 5-Phospho-alpha-D-ribose 1-diphosphate. ATP + D-Ribose 5-phosphate <=> AMP + 5-Phospho-alpha-D-ribose 1-diphosphate (R01049, EC 2.7.6.1). Catalysed by ribose-phosphate pyrophosphokinase: prsA (MRA_1025).
  1-(5'-Phosphoribosyl)-5-amino-4-imidazolecarboxamide <=> 5-Amino-4-imidazolecarboxyamide. 1-(5'-Phosphoribosyl)-5-amino-4-imidazolecarboxamide + Diphosphate <=> 5-Amino-4-imidazolecarboxyamide + 5-Phospho-alpha-D-ribose 1-diphosphate (R04378, EC 2.4.2.7). Catalysed by adenine phosphoribosyltransferase: apt (MRA_2613).
  Hypoxanthine => IMP. IMP + Diphosphate <=> Hypoxanthine + 5-Phospho-alpha-D-ribose 1-diphosphate (R01132, EC 2.4.2.8). Catalysed by hypoxanthine phosphoribosyltransferase: hpt (MRA_3660).
  Adenine <=> Deoxyadenosine. Deoxyadenosine + Orthophosphate <=> Adenine + 2-Deoxy-D-ribose 1-phosphate (R02557, EC 2.4.2.1). Catalysed by purine-nucleoside phosphorylase: deoD.
  dAMP <=> dADP. ATP + dAMP <=> ADP + dADP (R01547, EC 2.7.4.3). Catalysed by adenylate kinase: adk.
  Deoxyadenosine => Deoxyinosine. Deoxyadenosine + H2O <=> Deoxyinosine + Ammonia (R02556, EC 3.5.4.4). Catalysed by adenosine deaminase: add.
  Deoxyinosine <=> Hypoxanthine. Deoxyinosine + Orthophosphate <=> Hypoxanthine + 2-Deoxy-D-ribose 1-phosphate (R02748, EC 2.4.2.1). Catalysed by purine-nucleoside phosphorylase: deoD.
  AMP <=> Adenine. AMP + Diphosphate <=> Adenine + 5-Phospho-alpha-D-ribose 1-diphosphate (R00190, EC 2.4.2.7). Catalysed by adenine phosphoribosyltransferase: apt.
  Inosine => Hypoxanthine. Inosine + H2O <=> Hypoxanthine + D-Ribose (R01770, EC 3.2.2.1). Catalysed by purine nucleosidase: iunH (MRA_3432).
  Adenosine <=> AMP. ATP + Adenosine <=> ADP + AMP (R00185, EC 2.7.1.20). Catalysed by adenosine kinase: cbhK (MRA_2218).
  Adenosine => Adenine. Adenosine + H2O <=> Adenine + D-Ribose (R01245, EC 3.2.2.1). Catalysed by purine nucleosidase: iunH.
  Adenosine <=> Adenine. Adenosine + Orthophosphate <=> Adenine + alpha-D-Ribose 1-phosphate (R01561, EC 2.4.2.1). Catalysed by purine-nucleoside phosphorylase: deoD; purine-nucleoside/S-methyl-5'-thioadenosine phosphorylase / adenosine deaminase: yfiH.
  Xanthine => Xanthosine 5'-phosphate. Xanthosine 5'-phosphate + Diphosphate <=> Xanthine + 5-Phospho-alpha-D-ribose 1-diphosphate (R02142, EC 2.4.2.8). Catalysed by hypoxanthine phosphoribosyltransferase: hpt.
  Xanthosine => Xanthine. Xanthosine + H2O <=> Xanthine + D-Ribose (R02143, EC 3.2.2.1). Catalysed by purine nucleosidase: iunH.
  Xanthosine <=> Xanthine. Xanthosine + Orthophosphate <=> Xanthine + alpha-D-Ribose 1-phosphate (R02297, EC 2.4.2.1). Catalysed by purine-nucleoside phosphorylase: deoD.
  Urea => HCO3- + Ammonia. Urea + 2 H2O <=> HCO3- + 2 Ammonia (R13420, EC 3.5.1.5). Catalysed by urease subunit alpha: ureC (MRA_1861); urease subunit beta: ureB (MRA_1860); urease subunit gamma: ureA (MRA_1859).
  ADP => P1,P4-Bis(5'-adenosyl)tetraphosphate. ADP + ATP <=> Orthophosphate + P1,P4-Bis(5'-adenosyl)tetraphosphate (R00126, EC 2.7.7.53). Catalysed by ATP adenylyltransferase: MRA_2641.
  ATP => AMP. ATP + H2O <=> AMP + Diphosphate (R00087, EC 3.6.1.9). Catalysed by nucleoside triphosphate diphosphatase: MRA_1029.
  ATP => 3',5'-Cyclic AMP. ATP <=> 3',5'-Cyclic AMP + Diphosphate (R00089, EC 4.6.1.1). Catalysed by adenylate cyclase: MRA_1272, cya (MRA_1635), MRA_3680.
  3',5'-Cyclic AMP => AMP. 3',5'-Cyclic AMP + H2O <=> AMP (R00191, EC 3.1.4.53). Catalysed by 3',5'-cyclic-AMP phosphodiesterase: MRA_0815.
  GMP => IMP. IMP + Ammonia + NADP+ <=> GMP + NADPH + H+ (R01134, EC 1.7.1.7). Catalysed by GMP reductase: guaB1 (MRA_1854).
  Guanosine => Guanine. Guanosine + H2O <=> Guanine + D-Ribose (R01677, EC 3.2.2.1). Catalysed by purine nucleosidase: iunH.
  Guanine => GMP. GMP + Diphosphate <=> Guanine + 5-Phospho-alpha-D-ribose 1-diphosphate (R01229, EC 2.4.2.8). Catalysed by hypoxanthine phosphoribosyltransferase: hpt.
  dGTP => dGMP. dGTP + H2O <=> dGMP + Diphosphate (R01855, EC 3.6.1.-). Catalysed by XTP/dITP diphosphohydrolase: MRA_1349.
  dGMP <=> dGDP. ATP + dGMP <=> ADP + dGDP (R02090, EC 2.7.4.8). Catalysed by guanylate kinase: gmk.
  N6-Succino-2-amino-2'-deoxyadenylate => dZMP. N6-Succino-2-amino-2'-deoxyadenylate <=> dZMP + Fumarate (R12851, EC 4.3.2.2). Catalysed by adenylosuccinate lyase: purB.
  dZMP => dZDP. dZMP + ATP <=> dZDP + ADP (R12852, EC 2.7.4.8). Catalysed by guanylate kinase: gmk.
  dZDP => dZTP. dZDP + ATP <=> dZTP + ADP (R12853, EC 2.7.4.6). Catalysed by nucleoside-diphosphate kinase: ndkA.
  Deoxyguanosine <=> Guanine. Deoxyguanosine + Orthophosphate <=> Guanine + 2-Deoxy-D-ribose 1-phosphate (R01969, EC 2.4.2.1). Catalysed by purine-nucleoside phosphorylase: deoD.
  dGTP => Deoxyguanosine. dGTP + H2O <=> Deoxyguanosine + Triphosphate (R01856, EC 3.1.5.1). Catalysed by dGTPase: dgt (MRA_2364).
  GTP => GMP. GTP + H2O <=> GMP + Diphosphate (R00426, EC 3.6.1.9). Catalysed by nucleoside triphosphate diphosphatase: MRA_1029.
  GTP => Guanosine 3'-diphosphate 5'-triphosphate. ATP + GTP <=> AMP + Guanosine 3'-diphosphate 5'-triphosphate (R00429, EC 2.7.6.5). Catalysed by GTP diphosphokinase / guanosine-3',5'-bis(diphosphate) 3'-diphosphatase: relA (MRA_2612).
  Guanosine 3'-diphosphate 5'-triphosphate <=> Guanosine 3',5'-bis(diphosphate). Guanosine 3'-diphosphate 5'-triphosphate + H2O <=> Guanosine 3',5'-bis(diphosphate) + Orthophosphate (R03409, EC 3.6.1.11, 3.6.1.40). Catalysed by exopolyphosphatase / guanosine-5'-triphosphate,3'-diphosphate pyrophosphatase: MRA_0503, MRA_1034.
  Guanosine 3',5'-bis(diphosphate) <=> GDP. Guanosine 3',5'-bis(diphosphate) + H2O <=> GDP + Diphosphate (R00336, EC 3.1.7.2). Catalysed by GTP diphosphokinase / guanosine-3',5'-bis(diphosphate) 3'-diphosphatase: relA.
  GTP => 3',5'-Cyclic GMP. GTP <=> 3',5'-Cyclic GMP + Diphosphate (R00434, EC 4.6.1.1). Catalysed by adenylate cyclase: MRA_1272, cya, MRA_3680.
  IDP <=> ITP. ATP + IDP <=> ADP + ITP (R00722, EC 2.7.4.6). Catalysed by nucleoside-diphosphate kinase: ndkA.
  ITP => IMP. ITP + H2O <=> IMP + Diphosphate (R00720, EC 3.6.1.66). Catalysed by XTP/dITP diphosphohydrolase: MRA_1349; nucleoside triphosphate diphosphatase: MRA_1029.
  alpha-D-Ribose 1-phosphate <=> D-Ribose 5-phosphate (R01057, EC 5.4.2.2). Catalysed by phosphoglucomutase: pgmA (MRA_3101).
  XTP => Xanthosine 5'-phosphate. XTP + H2O <=> Xanthosine 5'-phosphate + Diphosphate (R02720, EC 3.6.1.66). Catalysed by XTP/dITP diphosphohydrolase: MRA_1349.
  dIDP <=> dITP. ATP + dIDP <=> ADP + dITP (R03530, EC 2.7.4.6). Catalysed by nucleoside-diphosphate kinase: ndkA.
  dITP => 2'-Deoxyinosine 5'-phosphate. dITP + H2O <=> 2'-Deoxyinosine 5'-phosphate + Diphosphate (R03531, EC 3.6.1.66). Catalysed by XTP/dITP diphosphohydrolase: MRA_1349.
  Sulfate => Adenylyl sulfate. ATP + Sulfate <=> Diphosphate + Adenylyl sulfate (R00529, EC 2.7.7.4). Catalysed by bifunctional enzyme CysN/CysC: cysN (MRA_1294); sulfate adenylyltransferase subunit 2: cysD (MRA_1293).
  Adenylyl sulfate => 3'-Phosphoadenylyl sulfate. ATP + Adenylyl sulfate <=> ADP + 3'-Phosphoadenylyl sulfate (R00509, EC 2.7.1.25). Catalysed by bifunctional enzyme CysN/CysC: cysN.
  Adenylyl sulfate => P1,P4-Bis(5'-adenosyl)tetraphosphate. Adenylyl sulfate + ATP <=> Sulfate + P1,P4-Bis(5'-adenosyl)tetraphosphate (R01618, EC 2.7.7.53). Catalysed by ATP adenylyltransferase: MRA_2641.

Modules complete in this genome
  De novo purine biosynthesis, PRPP + glutamine => IMP (M00048)
  Adenine ribonucleotide biosynthesis, IMP => ADP,ATP (M00049)
  Guanine ribonucleotide biosynthesis, IMP => GDP,GTP (M00050)
  Deoxyribonucleotide biosynthesis, ADP/GDP/CDP/UDP => dATP/dGTP/dCTP/dUTP (M00053)
  PRPP biosynthesis, ribose-5P => PRPP (M00005)
